Path2Models BMID000000140702: Riboflavin metabolism
Organism: Lactobacillus crispatus (strain ST1)
11 reactions and 11 genes.
The model assigns no subsystems; reactions are grouped by the KEGG pathway of their KEGG reaction, so a group may be only a fragment of its pathway. Arrows are two-way because the pipeline did not curate directions.

1. ATP:FMN adenylyltransferase, EC 2.7.7.2
   H(+) + ATP + flavin mononucleotide ⇌ diphosphate(3-) + FAD  (intracellular)
   Genes: LCRIS_01269 or MetaCyc_GIX1_1333_MONOMER

2. GTP 7,8-8,9-dihydrolase (diphosphate-forming), EC 3.5.4.25
   3 H2O + GTP ⇌ 2 H(+) + diphosphate(3-) + formate + 2,5-diamino-4-hydroxy-6-(5-phosphonatoribosylamino)pyrimidine(3-)  (intracellular)
   Genes: LCRIS_00928 or MetaCyc_GIX1_992_MONOMER

3. 2,5-Diamino-6-hydroxy-4-(5-phosphoribosylamino)-pyrimidine 2-aminohydrolase, EC 3.5.4.26
   H(+) + H2O + 2,5-diamino-4-hydroxy-6-(5-phosphonatoribosylamino)pyrimidine(3-) ⇌ NH4(+) + 5-amino-6-(5-phospho-D-ribosylamino)uracil  (intracellular)
   Genes: LCRIS_00930 or MetaCyc_GIX1_994_MONOMER

4. 5-amino-6-(5-phosphoribitylamino)uracil:NADP+ 1'-oxidoreductase, EC 1.1.1.193
   H(+) + 5-amino-6-(5-phospho-D-ribosylamino)uracil + NADPH ⇌ 5-amino-6-(5-phospho-D-ribitylamino)uracil + NADP(+)  (intracellular)
   Genes: LCRIS_00930 or MetaCyc_GIX1_994_MONOMER

5. R07280, EC 3.1.3.-
   5-amino-6-(D-ribitylamino)uracil + phosphate ⇌ 5-amino-6-(5-phospho-D-ribitylamino)uracil + H2O  (intracellular)

6. FMNH2:NADP+ oxidoreductase, EC 1.5.1.-, 1.5.1.29, 1.5.1.38, 1.5.1.39
   2 H(+) + flavin mononucleotide + NADPH ⇌ FMNH2 + NADP(+)  (intracellular)
   Genes: MetaCyc_GIX1_530_MONOMER

7. D-ribulose 5-phosphate formate-lyase (L-3,4-dihydroxybutan-2-one 4-phosphate-forming), EC 4.1.99.12
   H(+) + 1-deoxy-L-glycero-tetrulose 4-phosphate + formate ⇌ D-ribulose 5-phosphate(2-)  (intracellular)
   Genes: LCRIS_00928 or MetaCyc_GIX1_992_MONOMER

8. ATP:riboflavin 5'-phosphotransferase, EC 2.7.1.26
   H(+) + flavin mononucleotide + ADP ⇌ riboflavin + ATP  (intracellular)
   Genes: LCRIS_01269 or MetaCyc_GIX1_1333_MONOMER

9. 6,7-Dimethyl-8-(1-D-ribityl)lumazine:6,7-dimethyl-8-(1-D-ribityl)lumazine 2,3-butanediyltransferase, EC 2.5.1.9
   H(+) + riboflavin + 5-amino-6-(D-ribitylamino)uracil ⇌ H(+) + 2 6,7-dimethyl-8-(1-D-ribityl)lumazine  (intracellular)
   Genes: LCRIS_00929 or MetaCyc_GIX1_991_MONOMER or MetaCyc_GIX1_993_MONOMER

10. 5-amino-6-(D-ribitylamino)uracil butanedionetransferase, EC 2.5.1.78, 2.5.1.9
   H(+) + 6,7-dimethyl-8-(1-D-ribityl)lumazine + 2 H2O + phosphate ⇌ H(+) + 1-deoxy-L-glycero-tetrulose 4-phosphate + 5-amino-6-(D-ribitylamino)uracil  (intracellular)
   Genes: LCRIS_00927 or MetaCyc_GIX1_991_MONOMER

11. CTP:riboflavin 5'-phosphotransferase, EC 2.7.1.161
   H(+) + CDP + flavin mononucleotide ⇌ riboflavin + CTP(3-)  (intracellular)
   Genes: LCRIS_01269